Path2Models BMID000000140854: Benzoxazinoid biosynthesis
Organism: Geobacter bemidjiensis (strain Bem / ATCC BAA-1014 / DSM 16622)
1 reaction and 4 genes.
The model assigns no subsystems; reactions are grouped by the KEGG pathway of their KEGG reaction, so a group may be only a fragment of its pathway. Arrows are two-way because the pipeline did not curate directions.

reaction | equation | compartment | EC | gene rule | PMID
(1S,2R)-1-C-(indol-3-yl)glycerol 3-phosphate D-glyceraldehyde-3-phosphate-lyase | indole + D-glyceraldehyde 3-phosphate <-> (1S,2R)-1-C-(indol-3-yl)glycerol 3-phosphate(2-) | intracellular | 4.1.2.8, 4.2.1.20 | Gbem_3350 or MetaCyc_GHFR_2003_MONOMER or MetaCyc_GHFR_3382_MONOMER or MetaCyc_GHFR_3410_MONOMER | -

Genes: Gbem_3350, MetaCyc_GHFR_2003_MONOMER, MetaCyc_GHFR_3382_MONOMER, MetaCyc_GHFR_3410_MONOMER